De Novo Triacylglycerol Biosynthesis TG(20:0/22:4(7Z,10Z,13Z,16Z)/18:2(9Z,12Z)) (PW170874)

Organism: Rattus norvegicus
Category: Metabolic
Propagated by homology from PW020180

Summary
A triglyceride (TG, triacylglycerol, TAG, or triacylglyceride) is an ester derived from glycerol and three fatty acids. Triglycerides are the main constituents of body fat in humans and other animals, as well as vegetable fat. They are also present in the blood to enable the bidirectional transference of adipose fat and blood glucose from the liver, and are a major component of human skin oils. (Wikipedia) De novo biosynthesis of triglycerides is also known as the phosphatidic acid pathway, and it is mainly associated with the liver and adipose tissue. All membrane-localized enzymes are coloured dark green in the image. First, dihydroxyacetone phosphate (or glycerone phosphate) from glycolysis is used by the cytosolic enzyme glycerol-3-phosphate dehydrogenase [NAD(+)] to synthesize sn-glycerol 3-phosphate. Second, the mitochondrial outer membrane enzyme glycerol-3-phosphate acyltransferase esterifies an acyl-group to the sn-1 position of sn-glycerol 3-phosphate to form 1-acyl-sn-glycerol 3-phosphate (lysophosphatidic acid or LPA). The next three steps are localized to the endoplasmic reticulum membrane. The enzyme 1-acyl-sn-glycerol-3-phosphate acyltransferase converts LPA into phosphatidic acid (1,2-diacyl-sn-glycerol 3-phosphate) by esterifying an acyl-group to the sn-2 position of the glycerol backbone. Next, magnesium-dependent phosphatidate phosphatase catalyzes the conversion of phosphatidic acid into diacylglycerol. Last, the enzyme diacylglycerol O-acyltransferase synthesizes triacylglycerol from diacylglycerol and a fatty acyl-CoA.

Proteins
Glycerol-3-phosphate dehydrogenase [NAD(+)], cytoplasmic (Gpd1, Q5I0F4)

Metabolites
Adrenoyl-CoA; Coenzyme A; DG(20:0/22:4(7Z,10Z,13Z,16Z)/0:0); Dihydroxyacetone phosphate; Eicosanoyl-CoA; Glycerol 3-phosphate; Hydrogen Ion; Linoleoyl-CoA; LysoPA(20:0/0:0); NAD; NADH; PA(20:0/22:4(7Z,10Z,13Z,16Z)); Phosphate; TG(20:0/22:4(7Z,10Z,13Z,16Z)/18:2(9Z,12Z)); Water

Reactions among these elements
1. Dihydroxyacetone phosphate + NADH => Glycerol 3-phosphate + NAD; catalyst: Glycerol-3-phosphate dehydrogenase [NAD(+)], cytoplasmic
2. Eicosanoyl-CoA + Glycerol 3-phosphate => Coenzyme A + LysoPA(20:0/0:0); catalyst: Glycerol-3-phosphate acyltransferase (Gpat2)
3. LysoPA(20:0/0:0) + Adrenoyl-CoA => Coenzyme A + PA(20:0/22:4(7Z,10Z,13Z,16Z)); catalyst: 1-Acyl-sn-glycerol-3-phosphate acyltransferase
4. PA(20:0/22:4(7Z,10Z,13Z,16Z)) + Water => DG(20:0/22:4(7Z,10Z,13Z,16Z)/0:0) + Phosphate; catalyst: Phosphatidate phosphatase
5. DG(20:0/22:4(7Z,10Z,13Z,16Z)/0:0) + Linoleoyl-CoA => TG(20:0/22:4(7Z,10Z,13Z,16Z)/18:2(9Z,12Z)) + Coenzyme A; catalyst: Diacylglycerol O-acyltransferase